SRR9206183.asm1 (Gibbons-Lab/2021_microbiome_course_data): Purine metabolism
Organism: an organism or community that the file does not name
10 reactions and 7 genes.
The model file names no subsystems; reactions are grouped by the subsystem or pathway that their identifiers have in BiGG, VMH, KEGG or MetaCyc, so a group may be only a fragment of its pathway.

1. DGTP:pyruvate 2-O-phosphotransferase, cytosol, EC 2.7.1.40
   DGDP + H+ + Phosphoenolpyruvate -> DGTP + Pyruvate  (cytosol)
   Genes: k141_114_83

2. ANTDR
   ATP + Reduced FMN -> DATP + FMN C17H19N4O9P + H2O  (cytosol)
   Genes: k141_153_39

3. AP3S
   ADP + ATP + 4 H+ -> P1,P3-Bis(5-adenosyl) triphosphate + Diphosphate  (cytosol)
   Genes: k141_153_287

4. TPHAP
   H2O + P1,P3-Bis(5-adenosyl) triphosphate -> ADP + AMP + 5 H+  (cytosol)

5. Deoxyguanosine kinase, EC 2.7.1.113, 2.7.1.145, 2.7.1.74
   ATP + Deoxyguanosine -> ADP + DGMP + H+  (cytosol)
   Genes: k141_153_126

6. GDPDPKE
   ATP + GTP + 6 H+ -> AMP + PppGpp  (cytosol)
   Genes: k141_113_30

7. PPGPPDPE
   H2O + PppGpp -> GTP + 7 H+ + Diphosphate  (cytosol)
   Genes: k141_113_30

8. Nucleoside diphosphate kinase  ATPIDP, EC 2.7.4.6
   ATP + IDP <-> ADP + ITP  (cytosol)
   Genes: k141_121_189 or k141_49_91

9. RNTR2_2
   Reduced FMN + GTP -> DGTP + FMN C17H19N4O9P + H2O  (cytosol)
   Genes: k141_153_39

10. DATP:pyruvate O2-phosphotransferase Purine metabolism EC:2.7.1.40
   DADP + H+ + Phosphoenolpyruvate -> DATP + Pyruvate  (cytosol)
   Genes: k141_114_83

Genes: k141_114_83, k141_153_39, k141_153_287, k141_153_126, k141_113_30, k141_121_189, k141_49_91